*Propanoate Metabolism in Leishmania major strain Friedlin
Subsystem of iAC560modified (desmondlun/MOST), a genome-scale metabolic model of Leishmania major strain Friedlin. It holds 6 reactions and 6 genes.

reaction | equation | compartment | EC | gene rule | PMID
Acyl-CoA dehydrogenase (2-Methylbutanoyl - trans-2-methylbut) | 2 Methylbutanoyl CoA + FAD <=> trans 2 Methylbut 2 enoyl CoA + FADH2 | mitochondria | 1.3.99.3 | LmjF06.0880 or LmjF28.2510 | -
propionyl-CoA dehydrogenase | Acrylyl coa + FADH2 <=> FAD + Propanoyl CoA | mitochondria | 1.3.99.3 | LmjF28.2510 or LmjF06.0880 | -
Propionyl-CoA carboxylase | ATP + Bicarbonate + Propanoyl CoA => ADP + H + S Methylmalonyl CoA + Phosphate | mitochondria | 6.4.1.3 | LmjF01.0050 and LmjF28.0490 | -
Acyl-CoA dehydrogenase (Methacryl-Isobutyr) | FAD + Isobutyryl CoA <=> 2 Methylprop 2 enoyl CoA + FADH2 | mitochondria | 1.3.99.3 | LmjF28.2510 or LmjF06.0880 | -
Malonyl-CoA decarboxylase | H + Malonyl CoA => Acetyl CoA + CO2 | mitochondria | 4.1.1.9 | LmjF07.0730 | -
methylmalonyl-CoA mutase | R Methylmalonyl CoA => Succinyl CoA | mitochondria | 5.4.99.2 | LmjF27.0300 | -